De Novo Triacylglycerol Biosynthesis TG(a-21:0/12:0/i-18:0) (SMP0037917, PW038821)

Organism: Homo sapiens
Category: Metabolic

Description:
A triglyceride (TG, triacylglycerol, TAG, or triacylglyceride) is an ester derived from glycerol and three fatty acids. Triglycerides are the main constituents of body fat in humans and other animals, as well as vegetable fat. They are also present in the blood to enable the bidirectional transference of adipose fat and blood glucose from the liver, and are a major component of human skin oils. (Wikipedia) De novo biosynthesis of triglycerides is also known as the phosphatidic acid pathway, and it is mainly associated with the liver and adipose tissue. All membrane-localized enzymes are coloured dark green in the image. First, dihydroxyacetone phosphate (or glycerone phosphate) from glycolysis is used by the cytosolic enzyme glycerol-3-phosphate dehydrogenase [NAD(+)] to synthesize sn-glycerol 3-phosphate. Second, the mitochondrial outer membrane enzyme glycerol-3-phosphate acyltransferase esterifies an acyl-group to the sn-1 position of sn-glycerol 3-phosphate to form 1-acyl-sn-glycerol 3-phosphate (lysophosphatidic acid or LPA). The next three steps are localized to the endoplasmic reticulum membrane. The enzyme 1-acyl-sn-glycerol-3-phosphate acyltransferase converts LPA into phosphatidic acid (1,2-diacyl-sn-glycerol 3-phosphate) by esterifying an acyl-group to the sn-2 position of the glycerol backbone. Next, magnesium-dependent phosphatidate phosphatase catalyzes the conversion of phosphatidic acid into diacylglycerol. Last, the enzyme diacylglycerol O-acyltransferase synthesizes triacylglycerol from diacylglycerol and a fatty acyl-CoA.

Reactions and transport:
1. NADH + Dihydroxyacetone phosphate + Hydrogen Ion => NAD + Glycerol 3-phosphate; enzyme: Glycerol-3-phosphate dehydrogenase [NAD(+)], cytoplasmic (GPD1)
2. Anteisoheneicosanoyl-CoA + Glycerol 3-phosphate => Coenzyme A + LPA(a-21:0/0:0); enzyme: Glycerol-3-phosphate acyltransferase 1, mitochondrial (GPAM)
3. Lauroyl-CoA + LPA(a-21:0/0:0) => Coenzyme A + PA(a-21:0/12:0); enzyme: 1-acyl-sn-glycerol-3-phosphate acyltransferase alpha (AGPAT1)
4. PA(a-21:0/12:0) + Water => DG(a-21:0/12:0/0:0) + Phosphate; enzyme: Phosphatidate phosphatase LPIN1 (LPIN1)
5. DG(a-21:0/12:0/0:0) + Isooctadecanoyl-CoA => Coenzyme A + TG(a-21:0/12:0/i-18:0); enzyme: Diacylglycerol O-acyltransferase 1 (DGAT1)

Linked pathways:
Glycolysis via Dihydroxyacetone phosphate

Proteins:
Glycerol-3-phosphate acyltransferase 1, mitochondrial (GPAM, Q9HCL2); Glycerol-3-phosphate dehydrogenase [NAD(+)], cytoplasmic (GPD1, P21695); 1-acyl-sn-glycerol-3-phosphate acyltransferase alpha (AGPAT1, Q99943); Diacylglycerol O-acyltransferase 1 (DGAT1, O75907); Phosphatidate phosphatase LPIN1 (LPIN1, Q14693)

Metabolites:
Anteisoheneicosanoyl-CoA; Coenzyme A; DG(a-21:0/12:0/0:0); Dihydroxyacetone phosphate; Glycerol 3-phosphate; Hydrogen Ion; Isooctadecanoyl-CoA; LPA(a-21:0/0:0); Lauroyl-CoA; NAD; NADH; PA(a-21:0/12:0); Phosphate; TG(a-21:0/12:0/i-18:0); Water

References:
PMID 18238778, PMID 21873652, PMID 16214399, PMID 8944226, PMID 24549054, PMID 7772607, PMID 14702039, PMID 17974005